Pathway: ABC transporters - Staphylococcus aureus subsp. aureus ED98
KEGG pathway sad02010
Organism: Staphylococcus aureus subsp. aureus ED98 (Prokaryotes > Bacteria > Bacilli > Staphylococcus)
Derived from the reference map by orthology, which does not show that the pathway is active here.
Class: Environmental Information Processing > Membrane transport

The ATP-binding cassette (ABC) transporters form one of the largest known protein families, and are widespread in bacteria, archaea, and eukaryotes. They couple ATP hydrolysis to active transport of a wide variety of substrates such as ions, sugars, lipids, sterols, peptides, proteins, and drugs. The structure of a prokaryotic ABC transporter usually consists of three components; typically two integral membrane proteins each having six transmembrane segments, two peripheral proteins that bind and hydrolyze ATP, and a periplasmic (or lipoprotein) substrate-binding protein. Many of the genes for the three components form operons as in fact observed in many bacterial and archaeal genomes. On the other hand, in a typical eukaryotic ABC transporter, the membrane spanning protein and the ATP-binding protein are fused, forming a multi-domain protein with the membrane-spanning domain (MSD) and the nucleotide-binding domain (NBD).

## Interactions and regulation (reference wiring, genes placed by orthology)
- Key: -> activation, -| inhibition, => induced expression, =| repressed expression, --- binding, -+- dissociation, ..> indirect effect, -/- lost interaction, ... state change.
- Orthophosphate is linked to the complex of SAAV_1368 [pstB] + SAAV_1369 [pstA] + SAAV_1370 [pstC] + SAAV_1371 [pstS] (relation type not given)
- Orthophosphoric monoester is linked to the complex of SAAV_0110 [phnC] + SAAV_0108 [phnE]/SAAV_0109 [phnE] + SAAV_0111 [phnD] (relation type not given)
- Teichoic acid is linked to the complex of SAAV_0600 [tagH]/SAAV_1921 [tagH] + SAAV_0601 [tagG]/SAAV_1920 [tagG] (relation type not given)
- Hemine is linked to the complex of SAAV_2424 [hrtA] + SAAV_2425 [hrtB] (relation type not given)
- Spermidine/Putrescine is linked to the complex of SAAV_1064 [potA] + SAAV_1065 [potB] + SAAV_1066 [potC] + SAAV_1067 [potD] (relation type not given)
- Molybdate is linked to the complex of modC + modB + modA (relation type not given)
- L-Cystine is linked to the complex of SAAV_2477 [tcyC] + SAAV_2478 [tcyB] + SAAV_2479 [tcyA] (relation type not given)
- Bacitracin is linked to the complex of SAAV_2773 [bceA] + SAAV_2774 [bceB] (relation type not given)
- L-Arginine/L-Lysine/L-Histidine is linked to the complex of SAAV_1877 [artQ] + SAAV_1876 [artR] (relation type not given)
- Maltose/Maltodextrin is linked to SAAV_0179 [msmX] (relation type not given)
- Betaine/Choline/L-Proline is linked to the complex of SAAV_0683 [opuA]/SAAV_2514 [opuA] + SAAV_0684 [opuC]/SAAV_2511 [opuBD]/SAAV_2513 [opuBD] + SAAV_0684 [opuC]/SAAV_2512 [opuC] (relation type not given)
- Galactose oligosaccharide/Cyclomaltodextrin/Maltodextrin is linked to the complex of SAAV_0179 [msmX] + SAAV_0182 [ganQ] + SAAV_0181 [ganP] + SAAV_0180 [cycB] (relation type not given)
- Bacitracin is linked to the complex of SAAV_2691 [braD] + SAAV_2690 [braE] (relation type not given)
- Colistin sulfate/Polymyxin B is linked to the complex of SAAV_0623 [vraF] + SAAV_0624 [vraG] (relation type not given)
- Melibiose/Raffinose/Isomaltotriose is linked to SAAV_0179 [msmX] (relation type not given)
- Mannitol/D-Sorbitol is linked to SAAV_0179 [msmX] (relation type not given)
- D-Methionine is linked to the complex of SAAV_0404 [metN]/SAAV_0784 [metN] + SAAV_0405 [metI]/SAAV_0785 [metI] + SAAV_0406 [metQ]/SAAV_0786 [metQ] (relation type not given)
- Sucrose/Maltose/alpha,alpha-Trehalose is linked to SAAV_0179 [msmX] (relation type not given)
- Oligopeptide is linked to the complex of oppF + oppD + oppC + oppB + SAAV_0951 [oppA] (relation type not given)
- Nickel(2+) is linked to the complex of SAAV_2529 [nikE] + SAAV_2530 [nikD] + SAAV_2531 [nikC] + SAAV_2532 [nikB] + SAAV_2533 [nikA] (relation type not given)
- Cellobiose is linked to SAAV_0179 [msmX] (relation type not given)
- alpha-1,5-L-Arabinobiose/alpha-1,5-L-Arabinotriose/alpha-1,5-L-Arabinotetraose is linked to SAAV_0179 [msmX] (relation type not given)
- Chitobiose is linked to SAAV_0179 [msmX] (relation type not given)
- Fe(III)dicitrate is linked to the complex of SAAV_2238 [fecB] + SAAV_2237 [fecC] + SAAV_2236 [fecD] (relation type not given)
- Manganese is linked to the complex of SAAV_0596 [mntA] + SAAV_0595 [mntB] + SAAV_0594 [mntC] (relation type not given)
- D-Glucose/D-Mannose is linked to SAAV_0179 [msmX] (relation type not given)
- Zinc cation is linked to the complex of SAAV_1548 [znuC] + SAAV_1547 [znuB] + SAAV_2471 [znuA] (relation type not given)
- Biotin is linked to SAAV_2345 [bioY] (relation type not given)
- Biotin is linked to the complex of SAAV_1040 [ecfT]/SAAV_2282 [ecfT]/SAAV_2757 [ecfT] + SAAV_2284 [ecfA1] + SAAV_2345 [bioY] + cbiO (relation type not given)

## Genes
- SAAV_0108: phosphonate transport system permease protein [K02042]
- SAAV_0109: phosphonate transport system permease protein [K02042]
- SAAV_0110: phosphonate ABC transporter, ATP-binding protein [K02041; EC 7.3.2.2]
- SAAV_0111: phosphonate transport system substrate-binding protein [K02044]
- SAAV_0179: multiple sugar transport system ATP-binding protein [K10112; EC 7.5.2.-]
- SAAV_0180: arabinogalactan oligomer / maltooligosaccharide transport system substrate-binding protein [K15770]
- SAAV_0181: arabinogalactan oligomer / maltooligosaccharide transport system permease protein [K15771]
- SAAV_0182: arabinogalactan oligomer / maltooligosaccharide transport system permease protein [K15772]
- SAAV_0237: D-ribose pyranase [K06726; EC 5.4.99.62]
- SAAV_0404: D-methionine transport system ATP-binding protein [K02071]
- SAAV_0405: D-methionine transport system permease protein [K02072]
- SAAV_0406: D-methionine transport system substrate-binding protein [K02073]
- SAAV_0594: manganese transport system substrate-binding protein [K19975]
- SAAV_0595: manganese transport system permease protein [K19976]
- SAAV_0596: ABC transporter, ATP-binding protein [K19973; EC 7.2.2.5]
- SAAV_0600: teichoic acids export protein ATP-binding subunit [K09693; EC 7.5.2.4]
- SAAV_0601: teichoic acid transport system permease protein [K09692]
- abcA (SAAV_0606): ABC transporter, ATP-binding/permease protein [K18104; EC 7.6.2.2]
- SAAV_0623: cationic antimicrobial peptide transport system ATP-binding protein [K19079]
- SAAV_0624: cationic antimicrobial peptide transport system permease protein [K19080]
- SAAV_0647: ATP-binding cassette, subfamily C, bacterial CydD [K16013]
- SAAV_0648: ATP-binding cassette, subfamily C, bacterial CydC [K16012]
- SAAV_0683: osmoprotectant ABC transporter, ATP-binding protein, putative [K05847; EC 7.6.2.9]
- SAAV_0684: osmoprotectant transport system substrate-binding protein [K05845, K05846]
- SAAV_0784: D-methionine transport system ATP-binding protein [K02071]
- SAAV_0785: D-methionine transport system permease protein [K02072]
- SAAV_0786: D-methionine transport system substrate-binding protein [K02073]
- oppB (SAAV_0947): oligopeptide ABC transporter, permease protein [K15581]
- oppC (SAAV_0948): oligopeptide ABC transporter, permease protein [K15582]
- oppD (SAAV_0949): oligopeptide ABC transporter, ATP-binding protein [K15583]
- oppF (SAAV_0950): oligopeptide ABC transporter, ATP-binding protein [K10823]
- SAAV_0951: oligopeptide transport system substrate-binding protein [K15580]
- SAAV_1040: energy-coupling factor transport system permease protein [K16785]
- SAAV_1064: spermidine/putrescine import ATP-binding protein [K11072; EC 7.6.2.11]
- SAAV_1065: spermidine/putrescine transport system permease protein [K11071]
- SAAV_1066: spermidine/putrescine transport system permease protein [K11070]
- SAAV_1067: spermidine/putrescine transport system substrate-binding protein [K11069]
- SAAV_1368: phosphate ABC transporter, ATP-binding protein [K02036; EC 7.3.2.1]
- SAAV_1369: phosphate transport system permease protein [K02038]
- SAAV_1370: phosphate transport system permease protein [K02037]
- SAAV_1371: phosphate transport system substrate-binding protein [K02040]
- SAAV_1547: zinc transport system permease protein [K09816]
- SAAV_1548: ABC transporter, ATP-binding protein [K09817; EC 7.2.2.20]
- SAAV_1876: amino acid ABC transporter, ATP-binding protein [K23060; EC 7.4.2.1]
- SAAV_1877: arginine/lysine/histidine transport system permease protein [K17077, K23059]
- SAAV_1920: teichoic acid transport system permease protein [K09692]
- SAAV_1921: ABC transporter, ATP-binding protein, putative [K09693; EC 7.5.2.4]
- SAAV_2236: ferric citrate transport system permease protein [K23182]
- SAAV_2237: ferric citrate transport system permease protein [K23183]
- SAAV_2238: ferric citrate transport system substrate-binding protein [K23181]
- SAAV_2282: energy-coupling factor transport system permease protein [K16785]
- cbiO (SAAV_2283): cobalt transporter ATP-binding subunit [K16787; EC 7.-.-.-]
- SAAV_2284: energy-coupling factor transport system ATP-binding protein [K16786; EC 7.-.-.-]
- modC (SAAV_2340): molybdenum ABC transporter, ATP-binding protein ModC [K02017; EC 7.3.2.5]
- modB (SAAV_2341): molybdenum ABC transporter, permease protein ModB [K02018]
- modA (SAAV_2342): molybdenum ABC transporter, molybdenum-binding protein ModA [K02020]
- SAAV_2345: biotin transport system substrate-specific component [K03523]
- SAAV_2424: hemin transport system ATP-binding protein [K09814; EC 7.6.2.-]
- SAAV_2425: hemin transport system permease protein [K09813]
- SAAV_2471: zinc transport system substrate-binding protein [K09815]
- SAAV_2477: amino acid ABC transporter, ATP-binding protein [K10010; EC 7.4.2.1]
- SAAV_2478: L-cystine transport system permease protein [K10009]
- SAAV_2479: L-cystine transport system substrate-binding protein [K02424]
- SAAV_2494: ATP-binding cassette, subfamily B, bacterial IrtB/YbtQ [K14699; EC 7.-.-.-]
- SAAV_2495: ATP-binding cassette, subfamily B, bacterial IrtA/YbtP [K14698; EC 7.-.-.-]
- SAAV_2511: osmoprotectant transport system permease protein [K05846]
- SAAV_2512: osmoprotectant transport system substrate-binding protein [K05845]
- SAAV_2513: osmoprotectant transport system permease protein [K05846]
- SAAV_2514: amino acid ABC transporter, ATP-binding protein [K05847; EC 7.6.2.9]
- SAAV_2529: peptide ABC transporter, ATP-binding protein [K10824; EC 7.2.2.11]
- SAAV_2530: peptide ABC transporter, ATP-binding protein [K15587; EC 7.2.2.11]
- SAAV_2531: nickel transport system permease protein [K15586]
- SAAV_2532: nickel transport system permease protein [K15585]
- SAAV_2533: nickel transport system substrate-binding protein [K15584]
- SAAV_2591: putative peptide transport system ATP-binding protein [K16917]
- SAAV_2592: putative peptide transport system permease protein [K16916]
- SAAV_2690: bacitracin transport system permease protein [K19084]
- SAAV_2691: bacitracin transport system ATP-binding protein [K19083]
- SAAV_2757: energy-coupling factor transport system permease protein [K16785]
- SAAV_2773: bacitracin transport system ATP-binding protein [K11631]
- SAAV_2774: bacitracin transport system permease protein [K11632]

## Compounds on the reference map, across all species
Orthophosphate; L-Glutamate; D-Glucose; Heme; Manganese; Glycine; Zinc cation; L-Alanine; L-Lysine; L-Aspartate; Glutathione; Sulfate; L-Arginine; L-Glutamine; L-Serine; Copper; L-Ornithine; L-Phenylalanine; Urea; Nitrite; Sucrose; sn-Glycerol 3-phosphate; D-Fructose; Oligopeptide; Dipeptide; Choline; Glycerol; Biotin; D-Ribose; L-Leucine; Putrescine; L-Histidine; myo-Inositol; N-Acetyl-D-glucosamine; L-Proline; L-Amino acid; D-Mannose; Cobalt ion; D-Xylose; L-Valine; Cellobiose; L-Threonine; Maltose; Adenosine; Lactose; Nitrate; Taurine; Riboflavin; L-Arabinose; HCO3-; Nickel; Inosine; Uridine; Spermidine; Thiosulfate; Deoxyguanosine; D-Galacturonate; Lipopolysaccharide; Thiamine; Xylitol; Guanosine; Mannitol; L-Isoleucine; 5-Aminolevulinate; Pectate; Cytidine; Carnitine; L-Cystine; Raffinose; Erythritol; Deoxyuridine; Deoxyadenosine; Betaine; D-Sorbitol; D-Methionine; Phospholipid; Deoxycytidine; Choline sulfate; Cyclomaltodextrin; alpha,alpha-Trehalose; Orthophosphoric monoester; Hydroxyproline; Inositol 1-phosphate; 4-Trimethylammoniobutanoate; 4-Amino-5-hydroxymethyl-2-methylpyrimidine; Sodium cation; Cyanate; D-Allose; Phthalate; Xylobiose; Bacitracin; Chitobiose; Nopaline; D-Rhamnose; Xanthosine; Lipoprotein; Maltotriose; Maltodextrin; Oleandomycin; Isomaltotriose; Digalacturonate; 2-Aminoethylphosphonate; Galactose oligosaccharide; Methyl beta-D-galactoside; (E)-4-(Trimethylammonio)but-2-enoate; Octopine; Ciprofloxacin; Melibiose; Deoxyinosine; Vitamin B12; Fe(III)hydroxamate; Fe(III)dicitrate; Fe-enterobactin; Molybdate; Norfloxacin; Capsular polysaccharide; Lipo-oligosaccharide; Teichoic acid; Hemine; Sparfloxacin; Moxifloxacin; Polymyxin B; Colistin sulfate; Fe2+; Fe3+; Alkanesulfonate; Coelichelin; AI-2; Mannopine; Nickel(2+); N-Formyl-4-amino-5-aminomethyl-2-methylpyrimidine; alpha-1,5-L-Arabinobiose; alpha-1,5-L-Arabinotriose; alpha-1,5-L-Arabinotetraose; Aldotetraouronic acid; Tungstate; D-Galactofuranose; S-Methyl-L-cysteine; Maltotetraose
